reductive monocarboxylic acid cycle in an organism or community that the file does not name
Subsystem of DL (cumbof/muODE), a genome-scale metabolic model of an organism or community that the file does not name. It holds 3 reactions and 2 genes.

1. propanoyl-CoA:formate C-propanoyltransferase, EC 2.3.1.-, 2.3.1.54
   CoA + 2-Oxobutyrate => Formate + Propionyl-CoA  (cytosol)
   Genes: CP102280_1_1206

2. Acetyl-CoA:formate C-acetyltransferase, EC 2.3.1.54
   Pyruvate + CoA => Formate + Acetyl-CoA  (cytosol)
   Genes: CP102280_1_1206 or CP102280_1_817

3. pyruvate ferredoxin oxidoreductase, EC 1.2.7.1
   H+ + CO2 + Acetyl-CoA + 2 Reducedferredoxin <=> Pyruvate + CoA + 2 Oxidizedferredoxin  (cytosol)